One carbon pool by folate in Rhodotorula toruloides NP11
Subsystem of Genome-scale metabolic model of Rhodotorula toruloides (SysBioChalmers/MESBcourse), a genome-scale metabolic model of Rhodotorula toruloides NP11. It holds 25 reactions and 18 genes.

reaction | equation | compartment | EC | gene rule | PMID
5-formethyltetrahydrofolate cyclo-ligase | 5-formyltetrahydrofolic acid + ATP → 5,10-methenyl-THF + ADP + phosphate | cytoplasm | 6.3.3.2 | RHTO_04964 | -
methenyltetrahydrofolate cyclohydrolase | 5,10-methenyl-THF + H2O ⇌ 10-formyl-THF + H+ | cytoplasm | 1.5.1.5, 3.5.4.9, 6.3.4.3 | RHTO_02988 | -
glycinamide ribotide transformylase | 10-formyl-THF + 5-phospho-ribosyl-glycineamide → 5'-phosphoribosyl-N-formylglycineamide + H+ + THF | cytoplasm | 2.1.2.2 | RHTO_01888 | -
formate-tetrahydrofolate ligase | ATP + formate + THF → 10-formyl-THF + ADP + phosphate | cytoplasm | 1.5.1.5, 3.5.4.9, 6.3.4.3 | RHTO_02988 | -
phosphoribosylaminoimidazolecarboxamide formyltransferase | 10-formyl-THF + AICAR ⇌ phosphoribosyl-formamido-carboxamide + THF | cytoplasm | 2.1.2.3, 3.5.4.10 | RHTO_04819 | -
inosine monophosphate cyclohydrolase | phosphoribosyl-formamido-carboxamide ⇌ H2O + IMP | cytoplasm | 2.1.2.3, 3.5.4.10 | RHTO_04819 | -
glycine hydroxymethyltransferase | L-serine + THF ⇌ 5,10-methylenetetrahydrofolate + H2O + L-glycine | cytoplasm | 2.1.2.1 | RHTO_04131 | -
5,10-methylenetetrahydrofolate reductase (NADPH) | 5,10-methylenetetrahydrofolate + 2 H+ + NADPH → 5-methyltetrahydrofolate + NADP(+) | cytoplasm | 1.5.1.20 | RHTO_03105 or RHTO_04196 | -
methylenetetrahydrofolate dehydrogenase (NADP) | 5,10-methylenetetrahydrofolate + NADP(+) ⇌ 5,10-methenyl-THF + NADPH | cytoplasm | 1.5.1.5, 3.5.4.9, 6.3.4.3 | RHTO_02988 | -
methylenetetrahydrofolate dehydrogenase (NAD) | 5,10-methylenetetrahydrofolate + NAD → 5,10-methenyl-THF + NADH | cytoplasm | 1.5.1.15 | RHTO_05024 | -
thymidylate synthase | 5,10-methylenetetrahydrofolate + dUMP → dihydrofolic acid + dTMP | cytoplasm | 2.1.1.45 | RHTO_07482 or RHTO_07483 | -
dihydrofolate reductase | dihydrofolic acid + H+ + NADPH → NADP(+) + THF | cytoplasm | 1.5.1.3 | RHTO_02268 | -
dihydrofolate reductase | dihydrofolic acid + H+ + NADPH → NADP(+) + THF | mitochondrion | 1.5.1.3 | RHTO_02268 | -
methylenetetrahydrofolate dehydrogenase (NADP) | 5,10-methylenetetrahydrofolate + NADP(+) ⇌ 5,10-methenyl-THF + NADPH | mitochondrion | 1.5.1.5, 3.5.4.9, 6.3.4.3 | RHTO_02988 | -
methenyltetrahydrifikate cyclohydrolase | 5,10-methenyl-THF + H2O ⇌ 10-formyl-THF + H+ | mitochondrion | 1.5.1.5, 3.5.4.9, 6.3.4.3 | RHTO_02988 | -
formate-tetrahydrofolate ligase | ATP + formate + THF ⇌ 10-formyl-THF + ADP + phosphate | mitochondrion | 1.5.1.5, 3.5.4.9, 6.3.4.3 | RHTO_02988 | -
tetrahydrofolate aminomethyltransferase | 5,10-methenyl-THF + H2O → 5-formyltetrahydrofolic acid + H+ | mitochondrion | 1.4.4.2, 1.8.1.4, 2.1.2.10 | RHTO_02808 and RHTO_01709 and RHTO_07893 and RHTO_06925 | -
glycine cleavage system | L-glycine + NAD + THF → 5,10-methylenetetrahydrofolate + ammonium + CO2 + NADH | mitochondrion | 1.4.4.2, 1.8.1.4, 2.1.2.10 | RHTO_02808 and RHTO_01709 and RHTO_07893 and RHTO_06925 | -
glycine hydroxymethyltransferase | L-serine + THF ⇌ 5,10-methylenetetrahydrofolate + H2O + L-glycine | mitochondrion | 2.1.2.1 | RHTO_04131 | -
glycine-cleavage complex (lipoamide) | H+ + L-glycine + lipoamide → CO2 + S(8)-aminomethyldihydrolipoamide | mitochondrion | 1.4.4.2, 1.8.1.4, 2.1.2.10 | RHTO_02808 and RHTO_01709 and RHTO_07893 and RHTO_06925 | -
glycine-cleavage system (lipoamide) | S(8)-aminomethyldihydrolipoamide + THF → 5,10-methylenetetrahydrofolate + ammonium + dihydrolipoamide | mitochondrion | 1.4.4.2, 1.8.1.4, 2.1.2.10 | RHTO_02808 and RHTO_01709 and RHTO_07893 and RHTO_06925 | -
glycine-cleavage complex (lipoamide) | dihydrolipoamide + NAD → H+ + lipoamide + NADH | mitochondrion | 1.2.4.2, 1.4.4.2, 1.8.1.4, 2.1.2.10, 2.3.1.61 | (RHTO_02312 and RHTO_07893 and RHTO_04225) or (RHTO_02312 and RHTO_07893 and RHTO_07860) or (RHTO_02808 and RHTO_01709 and RHTO_07893 and RHTO_06925) or RHTO_07860 | -
glycine-cleavage complex (lipoylprotein) | H+ + L-glycine + lipoylprotein → CO2 + S(8)-aminomethyldihydrolipoylprotein | mitochondrion | 1.4.4.2, 1.8.1.4, 2.1.2.10 | RHTO_02808 and RHTO_01709 and RHTO_07893 and RHTO_06925 | -
glycine-cleavage complex (lipoylprotein) | S(8)-aminomethyldihydrolipoylprotein + THF → 5,10-methylenetetrahydrofolate + ammonium + dihydrolipoylprotein | mitochondrion | 1.4.4.2, 1.8.1.4, 2.1.2.10 | RHTO_02808 and RHTO_01709 and RHTO_07893 and RHTO_06925 | -
glycine-cleavage complex (lipoylprotein) | dihydrolipoylprotein + NAD → H+ + lipoylprotein + NADH | mitochondrion | 1.4.4.2, 1.8.1.4, 2.1.2.10 | RHTO_02808 and RHTO_01709 and RHTO_07893 and RHTO_06925 | -

Genes: RHTO_03105, RHTO_04196, RHTO_04964, RHTO_02268, RHTO_02988, RHTO_01888, RHTO_02808, RHTO_01709, RHTO_07893, RHTO_06925, RHTO_04131, RHTO_02312, RHTO_04225, RHTO_07860, RHTO_04819, RHTO_05024, RHTO_07482, RHTO_07483